L-tryptophan Biosynthesis in an organism or community that the file does not name
Subsystem of Core_model_1_0_0_alpha (Subasree514/Flux_Simulations), a genome-scale metabolic model of an organism or community that the file does not name. It holds 6 reactions.

reaction | equation | compartment | EC | gene rule | PMID
ANTHRANSYN_RXN_p: ANTHRANSYN-RXN:Anthranilate synthase | Chorismate + L-Glutamine ⇌ H+ + Anthranilate + Pyruvate + L-Glutamate | plastid | 4.1.3.27 | - | -
PRTRANS_RXN_p: PRTRANS-RXN:Anthranilate phosphoribosyltransferase | PPi + N-5-PHOSPHORIBOSYL-ANTHRANILATE ⇌ Anthranilate + PRPP | plastid | 2.4.2.18 | - | -
PRAISOM_RXN_p: PRAISOM-RXN:Phosphoribosylanthranilate isomerase | N-5-PHOSPHORIBOSYL-ANTHRANILATE → CARBOXYPHENYLAMINO-DEOXYRIBULOSE-P | plastid | 5.3.1.24 | - | -
IGPSYN_RXN_p: IGPSYN-RXN:NIL | CARBOXYPHENYLAMINO-DEOXYRIBULOSE-P + H+ → H2O + CARBON-DIOXIDE + INDOLE-3-GLYCEROL-P | plastid | 4.1.1.48 | - | -
RXN0_2381_p: RXN0-2381:NIL | INDOLE-3-GLYCEROL-P ⇌ Glyceraldehyde3-phosphate + indol | plastid | 4.1.2.- | - | -
RXN0_2382_p: RXN0-2382:NIL | indol + L-Serine → L-Tryptophan + H2O | plastid | 4.2.1.20 | - | -